Pathway: Degradation of aromatic compounds - Leptopilina heterotoma
KEGG pathway lht01220
Organism: Leptopilina heterotoma (Eukaryotes > Animals > Insects > Hymenoptera)
Derived from the reference map by orthology, which does not show that the pathway is active here.
Only part of this genome's gene assignments is listed here.
Class: Pathway map

Reactions
  6-Hydroxyhexanoic acid => Adipate semialdehyde. 6-Hydroxyhexanoic acid + NADP+ <=> Adipate semialdehyde + NADPH + H+ (R05231, EC 1.1.1.2). Catalysed by alcohol dehydrogenase (NADP+): 122499001, 122504432, 122504433, 122507002, 122510086.
  1-Hydroxymethylnaphthalene => 1-Naphthaldehyde. 1-Hydroxymethylnaphthalene + NAD+ <=> 1-Naphthaldehyde + NADH + H+ (R06917, EC 1.1.1.1). Catalysed by S-(hydroxymethyl)glutathione dehydrogenase / alcohol dehydrogenase: 122499286, 122502290, 122502352, 122511198.
  (2-Naphthyl)methanol => 2-Naphthaldehyde. (2-Naphthyl)methanol + NAD+ <=> 2-Naphthaldehyde + NADH + H+ (R06927, EC 1.1.1.1). Catalysed by S-(hydroxymethyl)glutathione dehydrogenase / alcohol dehydrogenase: 122499286, 122502290, 122502352, 122511198.
